Path2Models BMID000000141372: Nicotinate and nicotinamide metabolism
Organism: Actinobacillus pleuropneumoniae serotype 5b (strain L20)
11 reactions and 16 genes.
The model assigns no subsystems; reactions are grouped by the KEGG pathway of their KEGG reaction, so a group may be only a fragment of its pathway. Arrows are two-way because the pipeline did not curate directions.

- H2O + deamido-NAD(2-) <-> 2 H(+) + AMP + nicotinate beta-D-ribonucleotide in the intracellular. Deamino-NAD+ nucleotidohydrolase (EC 3.6.1.22, 3.6.1.9), encoded by APL_0087.
- nicotinate beta-D-ribonucleotide + H2O <-> beta-D-ribosylnicotinate + phosphate in the intracellular. Nicotinate D-ribonucleotide phosphohydrolase (EC 3.1.3.5), encoded by APL_0769 or APL_1927.
- H(+) + nicotinate + alpha-D-ribose 1-phosphate(2-) <-> beta-D-ribosylnicotinate + phosphate in the intracellular. Nicotinate D-ribonucleoside:orthophosphate ribosyltransferase (EC 2.4.2.1), encoded by APL_1014.
- H(+) + nicotinamide + alpha-D-ribose 1-phosphate(2-) <-> beta-nicotinamide D-riboside + phosphate in the intracellular. N-Ribosylnicotinamide:orthophosphate ribosyltransferase (EC 2.4.2.1), encoded by APL_1014.
- H2O + beta-nicotinamide D-ribonucleotide <-> beta-nicotinamide D-riboside + phosphate in the intracellular. Nicotinamide ribonucleotide phosphohydrolase (EC 3.1.3.5), encoded by APL_0769 or APL_1927 or MetaCyc_GHV7_137_MONOMER or MetaCyc_GHV7_779_MONOMER or MetaCyc_GHV7_1993_MONOMER.
- H(+) + beta-nicotinamide D-ribonucleotide + ADP <-> beta-nicotinamide D-riboside + ATP in the intracellular. ATP:N-ribosylnicotinamide 5'-phosphotransferase (EC 2.7.1.22), encoded by MetaCyc_GHV7_46_MONOMER.
- H2O + NAD(+) <-> 2 H(+) + AMP + beta-nicotinamide D-ribonucleotide in the intracellular. NAD+ phosphohydrolase (EC 3.6.1.22, 3.6.1.9, 6.5.1.2), encoded by APL_0087 or MetaCyc_GHV7_92_MONOMER.
- H(+) + ATP + beta-nicotinamide D-ribonucleotide <-> diphosphate(3-) + NAD(+) in the intracellular. ATP:nicotinamide-nucleotide adenylyltransferase (EC 2.7.7.1, 2.7.7.18), encoded by MetaCyc_GHV7_46_MONOMER.
- H(+) + NADP(+) + ADP <-> ATP + NAD(+) in the intracellular. ATP:NAD+ 2'-phosphotransferase (EC 2.7.1.23), encoded by APL_0212 or APL_0841 or APL_0842 or MetaCyc_GHV7_217_MONOMER.
- NADPH + NAD(+) <-> NADH(2-) + NADP(+) in the intracellular. NADPH:NAD+ oxidoreductase (EC 1.6.1.1, 1.6.1.2), encoded by APL_0841 or APL_0842 or APL_0212 or MetaCyc_GHV7_854_MONOMER or MetaCyc_GHV7_855_MONOMER.
- H2O + NADP(+) <-> NAD(+) + phosphate in the intracellular. NADP+ 2'-phosphohydrolase (EC 3.1.3.-), encoded by MetaCyc_GHV7_398_MONOMER.